Path2Models BMID000000140602: Riboflavin metabolism
Organism: Burkholderia gladioli (strain BSR3)
14 reactions and 31 genes.
The model assigns no subsystems; reactions are grouped by the KEGG pathway of their KEGG reaction, so a group may be only a fragment of its pathway. Arrows are two-way because the pipeline did not curate directions.

1. ATP:FMN adenylyltransferase (MNXR55426_i), EC 2.7.7.2
   H(+) + ATP + flavin mononucleotide <=> diphosphate(3-) + FAD  (intracellular)
   Genes: bgla_1g32140 or MetaCyc_GHSQ_3285_MONOMER
   KEGG R00161

2. GTP 7,8-8,9-dihydrolase (diphosphate-forming) (MNXR2835_i), EC 3.5.4.25
   3 H2O + GTP <=> 2 H(+) + diphosphate(3-) + formate + 2,5-diamino-4-hydroxy-6-(5-phosphonatoribosylamino)pyrimidine(3-)  (intracellular)
   Genes: bgla_1g04580 or bgla_1g08470 or bgla_2g11000 or MetaCyc_GHSQ_4407_MONOMER or MetaCyc_GHSQ_5070_MONOMER or MetaCyc_GHSQ_467_MONOMER or MetaCyc_GHSQ_3521_MONOMER
   KEGG R00425

3. 2,5-Diamino-6-hydroxy-4-(5-phosphoribosylamino)-pyrimidine 2-aminohydrolase (MNXR1583_i), EC 3.5.4.26
   H(+) + H2O + 2,5-diamino-4-hydroxy-6-(5-phosphonatoribosylamino)pyrimidine(3-) <=> NH4(+) + 5-amino-6-(5-phospho-D-ribosylamino)uracil  (intracellular)
   Genes: bgla_1g08660 or MetaCyc_GHSQ_882_MONOMER
   KEGG R03459

4. 5-amino-6-(5-phosphoribitylamino)uracil:NADP+ 1'-oxidoreductase (MNXR745_i), EC 1.1.1.193
   H(+) + 5-amino-6-(5-phospho-D-ribosylamino)uracil + NADPH <=> 5-amino-6-(5-phospho-D-ribitylamino)uracil + NADP(+)  (intracellular)
   Genes: bgla_1g08660 or MetaCyc_GHSQ_882_MONOMER
   KEGG R03458

5. R07280 (MNXR4352_i), EC 3.1.3.-
   5-amino-6-(D-ribitylamino)uracil + phosphate <=> 5-amino-6-(5-phospho-D-ribitylamino)uracil + H2O  (intracellular)
   KEGG R07280

6. FMNH2:NADP+ oxidoreductase (MNXR55424_i), EC 1.5.1.-, 1.5.1.29, 1.5.1.38, 1.5.1.39
   2 H(+) + flavin mononucleotide + NADPH <=> FMNH2 + NADP(+)  (intracellular)
   Genes: bgla_2g06210 or bgla_2g16140 or MetaCyc_GHSQ_4595_MONOMER or MetaCyc_GHSQ_5586_MONOMER or MetaCyc_GHSQ_3719_MONOMER
   KEGG R05706

7. R09083 (MNXR18583_i), EC 1.14.99.40
   5,6-dimethylbenzimidazole + H2O + D-erythrose 4-phosphate(2-) <=> FMNH2 + dioxygen  (intracellular)
   Genes: bgla_1g07490
   KEGG R09083

8. FMNH2:NAD+ oxidoreductase (MNXR55427_i), EC 1.5.1.-, 1.5.1.29, 1.5.1.39, 1.5.1.41, 1.5.1.42
   2 H(+) + NADH(2-) + flavin mononucleotide <=> FMNH2 + NAD(+)  (intracellular)
   Genes: bgla_2g06210 or bgla_2g16140 or MetaCyc_GHSQ_4075_MONOMER or MetaCyc_GHSQ_4733_MONOMER or MetaCyc_GHSQ_4971_MONOMER or MetaCyc_GHSQ_5036_MONOMER or MetaCyc_GHSQ_6464_MONOMER or MetaCyc_GHSQ_58_MONOMER or MetaCyc_GHSQ_2091_MONOMER
   KEGG R05705

9. D-ribulose 5-phosphate formate-lyase (L-3,4-dihydroxybutan-2-one 4-phosphate-forming) (MNXR55201_i), EC 4.1.99.12
   H(+) + 1-deoxy-L-glycero-tetrulose 4-phosphate + formate <=> D-ribulose 5-phosphate(2-)  (intracellular)
   Genes: bgla_1g08470 or MetaCyc_GHSQ_863_MONOMER
   KEGG R07281

10. ATP:riboflavin 5'-phosphotransferase (MNXR55877_i), EC 2.7.1.26
   H(+) + flavin mononucleotide + ADP <=> riboflavin + ATP  (intracellular)
   Genes: bgla_1g32140 or MetaCyc_GHSQ_3285_MONOMER
   KEGG R00549

11. 6,7-Dimethyl-8-(1-D-ribityl)lumazine:6,7-dimethyl-8-(1-D-ribityl)lumazine 2,3-butanediyltransferase (MNXR4584_i), EC 2.5.1.9
   H(+) + riboflavin + 5-amino-6-(D-ribitylamino)uracil <=> H(+) + 2 6,7-dimethyl-8-(1-D-ribityl)lumazine  (intracellular)
   Genes: bgla_1g08650 or MetaCyc_GHSQ_881_MONOMER
   KEGG R00066

12. 5-amino-6-(D-ribitylamino)uracil butanedionetransferase (MNXR55878_i), EC 2.5.1.78, 2.5.1.9
   H(+) + 6,7-dimethyl-8-(1-D-ribityl)lumazine + 2 H2O + phosphate <=> H(+) + 1-deoxy-L-glycero-tetrulose 4-phosphate + 5-amino-6-(D-ribitylamino)uracil  (intracellular)
   Genes: bgla_1g08460 or bgla_2g15310 or MetaCyc_GHSQ_5503_MONOMER or MetaCyc_GHSQ_862_MONOMER
   KEGG R04457

13. CTP:riboflavin 5'-phosphotransferase (MNXR57281_i), EC 2.7.1.161
   H(+) + CDP + flavin mononucleotide <=> riboflavin + CTP(3-)  (intracellular)
   Genes: bgla_1g32140
   KEGG R08574

14. GTP 8,9-hydrolase (phosphate-forming) (MNXR57056_i), EC 3.5.4.29
   3 H2O + GTP <=> 2 H(+) + 2-amino-5-formylamino-6-(1-D-ribosylamino)pyrimidin-4(3H)-one 5'-phosphate + 2 phosphate  (intracellular)
   Genes: MetaCyc_GHSQ_3521_MONOMER
   KEGG R07306

Genes: bgla_1g08470, MetaCyc_GHSQ_863_MONOMER, bgla_1g32140, MetaCyc_GHSQ_3285_MONOMER, bgla_1g04580, bgla_2g11000, MetaCyc_GHSQ_4407_MONOMER, MetaCyc_GHSQ_5070_MONOMER, MetaCyc_GHSQ_467_MONOMER, MetaCyc_GHSQ_3521_MONOMER, bgla_1g08660, MetaCyc_GHSQ_882_MONOMER, bgla_1g08460, bgla_2g15310, MetaCyc_GHSQ_5503_MONOMER, MetaCyc_GHSQ_862_MONOMER, bgla_1g08650, MetaCyc_GHSQ_881_MONOMER, bgla_2g06210, bgla_2g16140, MetaCyc_GHSQ_4595_MONOMER, MetaCyc_GHSQ_5586_MONOMER, MetaCyc_GHSQ_3719_MONOMER, bgla_1g07490, MetaCyc_GHSQ_4075_MONOMER, MetaCyc_GHSQ_4733_MONOMER, MetaCyc_GHSQ_4971_MONOMER, MetaCyc_GHSQ_5036_MONOMER, MetaCyc_GHSQ_6464_MONOMER, MetaCyc_GHSQ_58_MONOMER, MetaCyc_GHSQ_2091_MONOMER